. (ModelSEED/MicrobiomeNotebooks): Lysine biosynthesis
Organism: an organism or community that the file does not name
12 reactions and 11 genes.
The model file names no subsystems; reactions are grouped by the subsystem or pathway that their identifiers have in BiGG, VMH, KEGG or MetaCyc, so a group may be only a fragment of its pathway.

reaction | equation | compartment | EC | gene rule | PMID
rxn01972_c0: N6-Acetyl-LL-2,6-diaminoheptanedioate amidohydrolase | H2O + N-acetyl-LL-2,6-diaminopimelate ⇌ Acetate + LL-2,6-Diaminopimelate | cytosol | 3.5.1.47 | LGPOLK_07195 or LGPOLK_08905 | -
rxn01974_c0: LL-2,6-Diaminoheptanedioate 2-epimerase | LL-2,6-Diaminopimelate ⇌ meso-2,6-Diaminopimelate | cytosol | 5.1.1.7 | LGPOLK_06220 or LGPOLK_10325 | -
rxn02011_c0: UDP-N-acetylmuramoyl-L-alanyl-D-glutamate:(L)-meso-2,6-diaminoheptanedioate gamma-ligase (ADP-forming) | ATP + meso-2,6-Diaminopimelate + UDP-N-acetylmuramoyl-L-alanyl-D-glutamate → ADP + Phosphate + H+ + UDP-N-acetylmuramoyl-L-alanyl-D-gamma-glutamyl-meso-2-6-diaminopimelate | cytosol | 6.3.2.13 | LGPOLK_06125 | -
rxn03164_c0: UDP-N-acetylmuramoyl-L-alanyl-D-glutamyl-meso-2,6-diaminoheptanedioate:D-alanyl-D-alanine ligase(ADP-forming) | ATP + Ala-Ala + UDP-N-acetylmuramoyl-L-alanyl-D-gamma-glutamyl-meso-2-6-diaminopimelate → ADP + Phosphate + H+ + UDP-N-acetylmuramoyl-L-alanyl-D-glutamyl-6-carboxy-L-lysyl-D-alanyl- D-alanine | cytosol | 6.3.2.10, 6.3.2.15 | LGPOLK_06120 | -
rxn00313_c0: meso-2,6-diaminoheptanedioate carboxy-lyase (L-lysine-forming) | H+ + meso-2,6-Diaminopimelate → CO2 + L-Lysine | cytosol | 4.1.1.20 | LGPOLK_06920 | -
rxn07441_c0: LL-2,6-diaminoheptanedioate:2-oxoglutarate aminotransferase | 2-Oxoglutarate + LL-2,6-Diaminopimelate → H2O + L-Glutamate + H+ + tetrahydrodipicolinate | cytosol | 2.6.1.83 | LGPOLK_09135 | -
rxn02929_c0: 2,3,4,5-Tetrahydrodipicolinate:NADP+ oxidoreductase | NADP + tetrahydrodipicolinate ⇌ NADPH + H+ + Dihydrodipicolinate | cytosol | 1.3.1.26 | LGPOLK_01045 | -
rxn39452_c0: 2,3,4,5-tetrahydrodipicolinate:NADP+ 4-oxidoreductase | H2O + NADP + tetrahydrodipicolinate ⇌ NADPH + H+ + (2S,4S)-4-Hydroxy-2,3,4,5-tetrahydrodipicolinate | cytosol | - | LGPOLK_01045 | -
rxn39451_c0: 2,3,4,5-tetrahydrodipicolinate:NAD+ 4-oxidoreductase | H2O + NAD + tetrahydrodipicolinate ⇌ NADH + H+ + (2S,4S)-4-Hydroxy-2,3,4,5-tetrahydrodipicolinate | cytosol | 1.17.1.8 | LGPOLK_01045 | -
rxn40037_c0: L-aspartate-4-semialdehyde hydro-lyase [adding pyruvate and cyclizing; (2S,4S)-4-hydroxy-2,3,4,5-tetrahydrodipicolinate-forming] | Pyruvate + L-Aspartate4-semialdehyde → H2O + H+ + (2S,4S)-4-Hydroxy-2,3,4,5-tetrahydrodipicolinate | cytosol | 4.3.3.7 | LGPOLK_01055 or LGPOLK_06395 | -
rxn03012_c0: rxn03012 | L-2-Amino-6-oxopimelate → H2O + H+ + tetrahydrodipicolinate | cytosol | 3.5.99.- | - | -
rxn01423_c0: L-2-Aminoadipate:2-oxoglutarate aminotransferase | L-2-Aminoadipate + 2-Oxoglutarate → 2-Oxoadipate + L-Glutamate | cytosol | 2.6.1.39 | - | -